AGORA2 Salmonella enterica subsp enterica serovar Enteritidis str CDC 2010K 1747: Inositol phosphate metabolism
Organism: Salmonella enterica subsp enterica serovar Enteritidis str CDC 2010K 1747
3 reactions and 1 gene.

1. Myo-Inositol 1-Phosphatase, EC 3.1.3.25
   H2O + 1D-myo-inositol 1-phosphate(2-) → myo-inositol + phosphate  (cytosol)
   Genes: SEEE1747_RS43380
   Rhea 27673; KEGG R01185; MetaNetX MNXR101570

2. Myo-Inositol 3-Phosphatase, EC 3.1.3.25
   H2O + 1D-myo-inositol 3-phosphate(2-) → myo-inositol + phosphate  (cytosol)
   Genes: SEEE1747_RS43380
   Rhea 30742; KEGG R01187; MetaNetX MNXR101574

3. Myo-Inositol 4-Phosphatase, EC 3.1.3.25
   H2O + 1D-myo-inositol 4-phosphate(2-) → myo-inositol + phosphate  (cytosol)
   Genes: SEEE1747_RS43380
   Rhea 30738; KEGG R01186; MetaNetX MNXR101579